Cell wall biosynthesis in Klebsiella pneumoniae VAKPC309
Subsystem of AGORA2 Klebsiella pneumoniae VAKPC309, a genome-scale metabolic model of Klebsiella pneumoniae VAKPC309, version 2.01. It holds 42 reactions and 41 genes.
Reactions are grouped by the subsystem they have in other AGORA2 strains.

- CMP + 2 H+ + Plasmenylethanolamine <-> 1-Alkenyl-2-acylglycerol + CDP-ethanolamine(1-) in the cytoplasm. R07384, encoded by WP_002888562.1 or HK50_RS25480.
- Ethanolamine -> Acetaldehyde + Ammonium in the cytoplasm. Ethanolamine ammonia-lyase (EC 4.3.1.7), encoded by HK50_RS12265 or HK50_RS24345 or HK50_RS12270 or HK50_RS24350 or HK50_RS18850 or WP_004150804.1.
- Ethanolamine + phosphate -> (2-Aminoethyl)phosphonate + Hydrogen peroxide in the cytoplasm. Ethanolamine phosphorylase (EC 4.99.1.-), encoded by HK50_RS22110 or HK50_RS06660 or HK50_RS16795.
- Acetyl-CoA + D-Glucosamine 1-phosphate -> N-Acetyl-D-glucosamine 1-phosphate + CoA + H+ in the cytoplasm. glucosamine-1-phosphate N-acetyltransferase (EC 2.3.1.157), encoded by 1284832.3.1244_5_4.peg.
- ATP + Ammonium + Undecaprenyl-diphospho-N-acetylmuramoyl-(N-acetylglucosamine)-L-alanyl-D-glutamyl-L-lysyl-D-alanyl-D-alanine -> ADP + H+ + phosphate + Undecaprenyl-diphospho-N-acetylmuramoyl-(N-acetylglucosamine)-L-alanyl-D-glutaminyl-L-lysyl-D-alanyl-D-alanine in the cytoplasm. glutamine synthetase (uaaAgld) (EC 6.3.1.2), encoded by HK50_RS26205.
- Glycerol 3-phosphate + fa6coa,Iso-C16:0 CoA Isohexadecanoyl-CoA <-> 1-hexadecanoyl-sn-glycerol 3-phosphate + CoA in the cytoplasm. Hexadecanoyl(palmitoyl)-glycerol-3-phosphate O-acyltransferase, encoded by WP_002916866.1 or HK50_RS03755 or (HK50_RS0127080 and HK50_RS07835).
- D-Glucosamine 1-phosphate <-> D-Glucosamine 6-phosphate in the cytoplasm. phosphoglucosamine mutase (EC 5.4.2.10), encoded by 1284832.3.1020_3.peg.
- Glycerol 3-phosphate + Stearoyl-CoA (n-C18:0CoA) -> 1-octadecanoyl-sn-glycerol 3-phosphate + CoA in the cytoplasm. Stearoyl-glycerol-3-phosphate O-acyltransferase, encoded by WP_002916866.1 or HK50_RS03755 or (HK50_RS0127080 and HK50_RS07835).
- Glycerol 3-phosphate + Tetradecanoyl-CoA (n-C14:0CoA) <-> 1-tetradecanoyl-sn-glycerol 3-phosphate + CoA in the cytoplasm. Tetradecanoyl-CoA(myristoyl)-glycerol-3-phosphate O-acyltransferase, encoded by WP_002916866.1 or HK50_RS03755 or (HK50_RS07835 and HK50_RS0127080).
- dTDP-4-dehydro-6-deoxy-alpha-D-glucose(2-) + L-glutamate -> 2-Oxoglutarate + dTDP-4-amino-4,6-dideoxy-D-galactose in the cytoplasm. dTDP-4-amino-4,6-dideoxy-D-glucose transaminase (EC 2.6.1.59), encoded by HK50_RS24495.
- Acetyl-CoA + dTDP-4-amino-4,6-dideoxy-D-galactose -> CoA + dTDP-4-acetamido-4,6-dideoxy-D-galactose + H+ in the cytoplasm. dTDP-4-amino-4,6-dideoxy-D-glucose acetyltransferase (EC 2.3.1.210), encoded by HK50_RS24500.
- dTDP-4-dehydro-6-deoxy-alpha-D-glucose(2-) -> dTDP-4-dehydro-6-deoxy-L-mannose(2-) in the cytoplasm. DTDP-4-Dehydrorhamnose 3, 5-Epimerase (EC 5.1.3.13), no gene assigned.
- Myristoyllipoteichoic acid (n=24), linked, unsubstituted + 24 UDP-N-acetyl-alpha-D-glucosamine(2-) <-> 24 H+ + Myristoyllipoteichoic acid (n=24), linked, N-acetyl-D-glucosamine + 24 UDP in the cytoplasm. myristoyl-lipoteichoic acid synthesis (n=24), linked, N-acetylglucosamine substituted (EC 2.7.8.-), encoded by HK50_RS19080 or HK50_RS24530.
- Palmitoyllipoteichoic acid (n=24), linked, unsubstituted + 24 UDP-N-acetyl-alpha-D-glucosamine(2-) <-> 24 H+ + Palmitoyllipoteichoic acid (n=24), linked, N-acetyl-D-glucosamine + 24 UDP in the cytoplasm. palmitoyl-lipoteichoic acid synthesis (n=24), linked, N-acetylglucosamine substituted (EC 2.7.8.-), encoded by HK50_RS24530 or HK50_RS19080.
- Stearoyllipoteichoic acid (n=24), linked, unsubstituted + 24 UDP-N-acetyl-alpha-D-glucosamine(2-) <-> 24 H+ + Stearoyllipoteichoic acid (n=24), linked, N-acetyl-D-glucosamine + 24 UDP in the cytoplasm. stearoyl-lipoteichoic acid synthesis (n=24), linked, N-acetylglucosamine substituted (EC 2.7.8.-), encoded by HK50_RS24530 or HK50_RS19080.
- Anteisopentadecanoyllipoteichoic acid (n=24), linked, unsubstituted + 24 UDP-N-acetyl-alpha-D-glucosamine(2-) <-> Anteisopentadecanoyllipoteichoic acid (n=24), linked, N-acetyl-D-glucosamine + 24 H+ + 24 UDP in the cytoplasm. anteisopentadecanoyl-lipoteichoic acid synthesis (n=24), linked, N-acetylglucosamine substituted (EC 2.7.8.-), encoded by HK50_RS19080 or HK50_RS24530.
- Anteisoheptadecanoyllipoteichoic acid (n=24), linked, unsubstituted + 24 UDP-N-acetyl-alpha-D-glucosamine(2-) <-> Anteisoheptadecanoyllipoteichoic acid (n=24), linked, N-acetyl-D-glucosamine + 24 H+ + 24 UDP in the cytoplasm. anteisoheptadecanoyl-lipoteichoic acid synthesis (n=24), linked, N-acetylglucosamine substituted (EC 2.7.8.-), encoded by HK50_RS24530 or HK50_RS19080.
- Isotetradecanoyllipoteichoic acid (n=24), linked, unsubstituted + 24 UDP-N-acetyl-alpha-D-glucosamine(2-) <-> 24 H+ + Isotetradecanoyllipoteichoic acid (n=24), linked, N-acetyl-D-glucosamine + 24 UDP in the cytoplasm. isotetradecanoyl-lipoteichoic acid synthesis (n=24), linked, N-acetylglucosamine substituted (EC 2.7.8.-), encoded by HK50_RS24530 or HK50_RS19080.
- Isopentadecanoyllipoteichoic acid (n=24), linked, unsubstituted + 24 UDP-N-acetyl-alpha-D-glucosamine(2-) <-> 24 H+ + Isopentadecanoyllipoteichoic acid (n=24), linked, N-acetyl-D-glucosamine + 24 UDP in the cytoplasm. isopentadecanoyl-lipoteichoic acid synthesis (n=24), linked, N-acetylglucosamine substituted (EC 2.7.8.-), encoded by HK50_RS24530 or HK50_RS19080.
- Isohexadecanoyllipoteichoic acid (n=24), linked, unsubstituted + 24 UDP-N-acetyl-alpha-D-glucosamine(2-) <-> 24 H+ + Isohexadecanoyllipoteichoic acid (n=24), linked, N-acetyl-D-glucosamine + 24 UDP in the cytoplasm. isohexadecanoyl-lipoteichoic acid synthesis (n=24), linked, N-acetylglucosamine substituted (EC 2.7.8.-), encoded by HK50_RS19080 or HK50_RS24530.
- Isoheptadecanoyllipoteichoic acid (n=24), linked, unsubstituted + 24 UDP-N-acetyl-alpha-D-glucosamine(2-) <-> 24 H+ + Isoheptadecanoyllipoteichoic acid (n=24), linked, N-acetyl-D-glucosamine + 24 UDP in the cytoplasm. isoheptadecanoyl-lipoteichoic acid synthesis (n=24), linked, N-acetylglucosamine substituted (EC 2.7.8.-), encoded by HK50_RS24530 or HK50_RS19080.
- Peptidoglycan polymer (n-1 subunits) + Prenol-45n teichoic acid-alanine substituted <-> glycerol teichoic acid (n=45), linked, D-ala substituted + Undecaprenyl phosphate in the cytoplasm. Teichoic acid D-alanine substituted export, encoded by HK50_RS05270 and unknown gene.
- UDP-N-acetyl-alpha-D-glucosamine(2-) + Undecaprenyl phosphate -> UMP + Undecaprenyl diphospho N-acetyl-glucosamine in the cytoplasm. UDP-N-acetylglucosamine:undecaprenylphosphate N-acetylglucosamine -1-phosphate transferase (EC 2.7.8.33), encoded by HK50_RS19080 or HK50_RS24530.
- UDP-N-acetylmuramoyl-L-alanyl-gamma-D-glutamyl-L-lysyl-D-alanyl-D-alanine + Undecaprenyl phosphate -> Undecaprenyl-diphospho-N-acetylmuramoyl-L-alanyl-gamma-D-glutamyl-L-lysyl-D-alanyl-D-alanine + UMP in the cytoplasm. phospho-N-acetylmuramoyl-pentapeptide-transferase (gamma-glutamate) (EC 2.7.8.13), encoded by WP_002888562.1 or HK50_RS25480.
- Undecaprenyl-diphospho-N-acetylmuramoyl-L-alanyl-gamma-D-glutamyl-L-lysyl-D-alanyl-D-alanine + UDP-N-acetyl-alpha-D-glucosamine(2-) -> H+ + Undecaprenyl-diphospho-N-acetylmuramoyl-(N-acetylglucosamine)-L-alanyl-gamma-D-glutamyl-L-lysyl-D-alanyl-D-alanine + UDP in the cytoplasm. UDP-N-acetylglucosamine-N-acetylmuramyl-(pentapeptide)pyrophosphoryl-undecaprenol N-acetylglucosamine transferase (EC 2.4.1.227), encoded by WP_002888566.1 or HK50_RS25465.
- ATP + Ammonium + Undecaprenyl-diphospho-N-acetylmuramoyl-(N-acetylglucosamine)-L-alanyl-gamma-D-glutamyl-L-lysyl-D-alanyl-D-alanine -> ADP + H+ + phosphate + Undecaprenyl-diphospho-N-acetylmuramoyl-(N-acetylglucosamine)-L-alanyl-D-isoglutaminyl-L-lysyl-D-alanyl-D-alanine in the cytoplasm. glutamine synthetase (uaaGgla) (EC 6.3.1.2), encoded by HK50_RS26205.
- Undecaprenyl phosphate + UDP-N-acetylmuramoyl-L-alanyl-D-glutamyl-meso-2,6-diaminopimeloyl-D-alanyl-D-alanine -> Undecaprenyl-diphospho-N-acetylmuramoyl-L-alanyl-D-glutamyl-meso-2,6-diaminopimeloyl-D-alanyl-D-alanine + UMP in the cytoplasm. phospho-N-acetylmuramoyl-pentapeptide-transferase (meso-2,6-diaminopimelate) (EC 2.7.8.13), encoded by HK50_RS25480 or WP_002888562.1.
- UDP-N-acetyl-alpha-D-glucosamine(2-) + Undecaprenyl-diphospho-N-acetylmuramoyl-L-alanyl-D-glutamyl-meso-2,6-diaminopimeloyl-D-alanyl-D-alanine -> H+ + Undecaprenyl-diphospho-N-acetylmuramoyl-(N-acetylglucosamine)-L-ala-D-glu-meso-2,6-diaminopimeloyl-D-ala-D-ala + UDP in the cytoplasm. UDP-N-acetylglucosamine-N-acetylmuramyl-(pentapeptide)pyrophosphoryl-undecaprenol N-acetylglucosamine transferase (EC 2.4.1.227), encoded by WP_002888566.1 or HK50_RS25465.
- ATP + Ammonium + Undecaprenyl-diphospho-N-acetylmuramoyl-(N-acetylglucosamine)-L-ala-D-glu-meso-2,6-diaminopimeloyl-D-ala-D-ala -> ADP + H+ + phosphate + Undecaprenyl-diphospho-N-acetylmuramoyl-(N-acetylglucosamine)-L-alanyl-D-glutaminyl-meso-2,6-diaminopimeloyl-D-alanyl-D-alanine in the cytoplasm. glutamine synthetase (uaagmda) (EC 6.3.1.2), encoded by HK50_RS26205.
- Peptidoglycan polymer (n-1 subunits) + H+ + Undecaprenyl-diphospho-N-acetylmuramoyl-(N-acetylglucosamine)-L-ala-D-glu-meso-2,6-diaminopimeloyl-D-ala-D-ala -> Peptidoglycan polymer (n subunits) + CO2 + Undecaprenyl diphosphate in the cytoplasm. Peptidoglycan subunit synthesis, encoded by HK50_RS22170 or HK50_RS17805.
- H2O + Undecaprenyl diphosphate -> H+ + phosphate + Undecaprenyl phosphate in the cytoplasm. undecaprenyl-diphosphatase (EC 3.6.1.27), encoded by WP_004144532.1 or WP_004141974.1 or HK50_RS07825.
- Peptidoglycan polymer (n-1 subunits) + Prenol-45n teichoic acid-glucose substituted <-> glycerol teichoic acid (n=45), linked, glucose substituted + Undecaprenyl phosphate in the cytoplasm. Teichoic acid glucose substituted export, encoded by HK50_RS05270 and unknown gene.
- Peptidoglycan polymer (n-1 subunits) + Prenol-45n teichoic acid <-> glycerol teichoic acid (n=45), linked, unsubstituted + Undecaprenyl phosphate in the cytoplasm. Teichoic acid unsubstituted export, encoded by unknown gene and HK50_RS05270.
- H+ + NADPH + UDP-N-acetyl-3-O-(1-carboxyvinyl)-D-glucosamine -> NADP+ + UDP-N-acetylmuramate in the cytoplasm. UDP-N-acetylenolpyruvoylglucosamine reductase (EC 1.1.1.158), encoded by HK50_RS00085 or WP_002883510.1.
- L-alanine + ATP + UDP-N-acetylmuramate -> ADP + H+ + phosphate + UDP-N-acetylmuramoyl-L-alanine in the cytoplasm. UDP-N-acetylmuramoyl-L-alanine synthetase (EC 6.3.2.8), encoded by HK50_RS25460 or WP_002903703.1 or WP_002895648.1.
- ATP + D-Glutamate + UDP-N-acetylmuramoyl-L-alanine -> ADP + H+ + phosphate + UDP-N-acetylmuramoyl-L-alanyl-D-glutamate in the cytoplasm. UDP-N-acetylmuramoyl-L-alanyl-D-glutamate synthetase (EC 6.3.2.9), encoded by HK50_RS25475.
- ATP + L-lysine + UDP-N-acetylmuramoyl-L-alanyl-D-glutamate <-> ADP + H+ + phosphate + UDP-N-acetylmuramoyl-L-alanyl-alpha-D-glutamyl-L-lysine in the cytoplasm. UDP-N-acetylmuramoyl-L-alanyl-D-glutamate:L-lysine ligase, encoded by WP_002916490.1 or HK50_RS08985.
- meso-2,6-Diaminoheptanedioate + ATP + UDP-N-acetylmuramoyl-L-alanyl-D-glutamate -> ADP + H+ + phosphate + UDP-N-acetylmuramoyl-L-alanyl-D-gamma-glutamyl-meso-2,6-diaminopimelate in the cytoplasm. UDP-N-acetylmuramoyl-L-alanyl-D-glutamyl-meso-2,6-diaminopimelate synthetase (EC 6.3.2.13), encoded by HK50_RS25490.
- D-Alanyl-D-alanine + ATP + UDP-N-acetylmuramoyl-L-alanyl-D-gamma-glutamyl-meso-2,6-diaminopimelate -> ADP + H+ + phosphate + UDP-N-acetylmuramoyl-L-alanyl-D-glutamyl-meso-2,6-diaminopimeloyl-D-alanyl-D-alanine in the cytoplasm. UDP-N-acetylmuramoyl-L-alanyl-D-glutamyl-meso-2,6-diaminopimeloyl-D-alanyl-D-alanine synthetase (EC 6.3.2.15), no gene assigned.
- H+ + NADH + UDP-N-acetyl-3-O-(1-carboxyvinyl)-D-glucosamine -> NAD+ + UDP-N-acetylmuramate in the cytoplasm. UDP-N-acetylmuramate:NADP+ oxidoreductase, encoded by WP_002883510.1.
- Farnesyl diphosphate + 8 Isopentenyl diphosphate -> 8 Diphosphate + Undecaprenyl diphosphate in the cytoplasm. Undecaprenyl diphosphate synthase (EC 2.5.1.31), encoded by HK50_RS17920.
- 2-Octaprenyl-6-methoxy-1,4-benzoquinone + S-Adenosyl-L-methionine -> 2-Octaprenyl-3-methyl-6-methoxy-1,4-benzoquinone + S-Adenosyl-L-homocysteine + H+ in the cytoplasm. URFGTT (EC 2.1.1.-), encoded by 1284832.3.4971_13.peg.

Genes: HK50_RS19080, HK50_RS24530, WP_002916490.1, HK50_RS08985, WP_002888562.1, HK50_RS25480, HK50_RS12265, HK50_RS24345, HK50_RS12270, HK50_RS24350, HK50_RS18850, WP_004150804.1, HK50_RS22110, HK50_RS06660, HK50_RS16795, 1284832.3.1244_5_4.peg, HK50_RS26205, WP_002916866.1, HK50_RS03755, HK50_RS0127080, HK50_RS07835, HK50_RS22170, HK50_RS17805, 1284832.3.1020_3.peg, HK50_RS24500, HK50_RS24495, HK50_RS05270, HK50_RS25490, WP_002888566.1, HK50_RS25465, HK50_RS25475, HK50_RS25460, WP_002903703.1, WP_002895648.1, HK50_RS00085, WP_002883510.1, WP_004144532.1, WP_004141974.1, HK50_RS07825, HK50_RS17920, 1284832.3.4971_13.peg